Cysteine and methionine metabolism in Desulfurivibrio alkaliphilus AHT 2
Subsystem of KBase model GCF_000092205.1, a genome-scale metabolic model of Desulfurivibrio alkaliphilus AHT 2. It holds 14 reactions and 17 genes.
The model file names no subsystems; reactions are grouped by the subsystem or pathway that their identifiers have in BiGG, VMH, KEGG or MetaCyc, so a group may be only a fragment of its pathway.

1. acetyl-CoA:L-serine O-acetyltransferase, EC 2.3.1.30
   Acetyl-CoA + L-Serine -> CoA + O-Acetyl-L-serine  (cytosol)
   Genes: DAAHT2_RS04625 and DAAHT2_RS08935

2. O3-acetyl-L-serine:hydrogen-sulfide 2-amino-2-carboxyethyltransferase, EC 2.5.1.47, 2.5.1.65
   H2S + O-Acetyl-L-serine -> Acetate + L-Cysteine  (cytosol)
   Genes: DAAHT2_RS12005 and DAAHT2_RS07150

3. O4-succinyl-L-homoserine:hydrogen sulfide S-(3-amino-3-carboxypropyl)transferase, EC 2.5.1.-, 2.5.1.48
   H2S + O-Succinyl-L-homoserine -> Succinate + Homocysteine  (cytosol)
   Genes: DAAHT2_RS04420 and DAAHT2_RS12070

4. 5-Methyltetrahydrofolate:L-homocysteine S-methyltransferase, EC 2.1.1.13
   Homocysteine + 5-Methyltetrahydrofolate <-> L-Methionine + Tetrahydrofolate  (cytosol)
   Genes: (DAAHT2_RS12600 and DAAHT2_RS12585 and DAAHT2_RS12570) or DAAHT2_RS14100

5. ATP:L-methionine S-adenosyltransferase, EC 2.5.1.6
   H2O + ATP + L-Methionine -> Phosphate + PPi + S-Adenosyl-L-methionine + H+  (cytosol)
   Genes: DAAHT2_RS12565

6. S-adenosyl-L-methionine carboxy-lyase [(5-deoxy-5-adenosyl)(3-aminopropyl)methylsulfonium-forming], EC 4.1.1.50
   S-Adenosyl-L-methionine + H+ -> CO2 + S-Adenosylmethioninamine  (cytosol)

7. S-Adenosylmethioninamine:putrescine 3-aminopropyltransferase, EC 2.5.1.16
   Putrescine + S-Adenosylmethioninamine -> H+ + 5-Methylthioadenosine + Spermidine  (cytosol)
   Genes: DAAHT2_RS00105

8. S-methyl-5'-thioadenosine:phosphate S-methyl-5-thio-alpha-D-ribosyl-transferase, EC 2.4.2.28
   Phosphate + 5-Methylthioadenosine <-> Adenine + methylthioribose-1-phosphate  (cytosol)
   Genes: DAAHT2_RS11030

9. 5-Methylthio-5-deoxy-D-ribose-1-phosphate ketol-isomerase, EC 5.3.1.23
   methylthioribose-1-phosphate <-> methylthioribulose-1-phosphate  (cytosol)
   Genes: DAAHT2_RS10165

10. L-methionine:oxidized-thioredoxin S-oxidoreductase, EC 1.8.4.13, 1.8.4.14
   H2O + L-Methionine + trdox <-> L-Methionine S-oxide + trdrd  (cytosol)
   Genes: DAAHT2_RS00630

11. O-acetyl-L-homoserine acetate-lyase (L-homocysteine forming)
   H2S2O3 + O-Acetyl-L-homoserine + trdrd -> Acetate + H+ + Sulfite + Homocysteine + trdox  (cytosol)
   Genes: DAAHT2_RS04420 and DAAHT2_RS12070

12. S-Adenosyl-L-homocysteine hydrolase, EC 3.3.1.1
   H2O + S-Adenosyl-homocysteine <-> Homocysteine + Adenosine  (cytosol)
   Genes: DAAHT2_RS12560

13. Acetyl-CoA:L-homoserine O-acetyltransferase, EC 2.3.1.31
   Acetyl-CoA + L-Homoserine -> CoA + O-Acetyl-L-homoserine  (cytosol)
   Genes: DAAHT2_RS07140

14. O-acetyl-L-homoserine:hydrogen sulfide S-(3-amino-3-carboxypropyl)transferase, EC 2.5.1.49, 4.2.99.10
   H2S + O-Acetyl-L-homoserine -> Acetate + Homocysteine  (cytosol)
   Genes: DAAHT2_RS04420 and DAAHT2_RS12070

Genes: DAAHT2_RS04625, DAAHT2_RS08935, DAAHT2_RS12005, DAAHT2_RS07150, DAAHT2_RS10165, DAAHT2_RS11030, DAAHT2_RS04420, DAAHT2_RS12070, DAAHT2_RS12565, DAAHT2_RS00630, DAAHT2_RS07140, DAAHT2_RS12600, DAAHT2_RS12585, DAAHT2_RS12570, DAAHT2_RS14100, DAAHT2_RS00105, DAAHT2_RS12560